A KEGG organism pathway
Organism: Rhodamnia argentea (silver malletwood) (Eukaryotes > Plants > Eudicots > Myrtle family) (part 8 of 12)
Derived from the reference map by orthology, which does not show that the pathway is active here.

[Further reactions]
- 24-Methylenecholesterol <=> 24-epi-Campesterol. 24-Methylenecholesterol + NADPH + H+ <=> 24-epi-Campesterol + NADP+ (R11096, EC 1.3.1.-). Catalysed by Delta24-sterol reductase: 115738300.
- 24-epi-Campesterol <=> Brassicasterol. 24-epi-Campesterol + NADPH + H+ + Oxygen <=> Brassicasterol + NADP+ + 2 H2O (R11097, EC 1.14.19.41). Catalysed by sterol 22-desaturase: 115731219, 125316705.
- Carnosine <=> beta-Alanyl-N(pi)-methyl-L-histidine. S-Adenosyl-L-methionine + Carnosine <=> S-Adenosyl-L-homocysteine + beta-Alanyl-N(pi)-methyl-L-histidine (R02144, EC 2.1.1.22). Catalysed by carnosine N-methyltransferase: 115752496.
- Methylmalonate <=> (R)-Methylmalonyl-CoA. Methylmalonate + CoA + ATP <=> (R)-Methylmalonyl-CoA + AMP + Diphosphate (R03383, EC 6.2.1.-). Catalysed by malonyl-CoA/methylmalonyl-CoA synthetase: 115738123.
- Propanoyl-CoA <=> 2-Methylacetoacetyl-CoA. Propanoyl-CoA + Acetyl-CoA <=> CoA + 2-Methylacetoacetyl-CoA (R00927, EC 2.3.1.16). Catalysed by acetyl-CoA acyltransferase 1: 115742470, 115743399.
- Propanoyl-CoA <=> Enzyme N6-(S-propyldihydrolipoyl)lysine. Propanoyl-CoA + Enzyme N6-(dihydrolipoyl)lysine <=> CoA + Enzyme N6-(S-propyldihydrolipoyl)lysine (R10998, EC 2.3.1.168). Catalysed by 2-oxoisovalerate dehydrogenase E2 component (dihydrolipoyl transacylase): 115751790.
- L-Glutamate <=> L-Glutamine. L-Glutamine + H2O <=> L-Glutamate + Ammonia (R00256, EC 6.3.5.5). Catalysed by carbamoyl-phosphate synthase large subunit: 115736392; carbamoyl-phosphate synthase small subunit: 115750521.
- 2-Oxoglutaramate <=> 2-Oxoglutarate. 2-Oxoglutaramate + H2O <=> 2-Oxoglutarate + Ammonia (R00269, EC 3.5.1.3). Catalysed by omega-amidase: 115741084.
- 2-Oxoglutarate <=> L-Glutamate. 2 L-Glutamate + NAD+ <=> L-Glutamine + 2-Oxoglutarate + NADH + H+ (R00093, EC 1.4.1.14). Catalysed by glutamate synthase (NADH): 115742270.
- L-Glutamate <=> (S)-1-Pyrroline-5-carboxylate. (S)-1-Pyrroline-5-carboxylate + NAD+ + 2 H2O <=> L-Glutamate + NADH + H+ (R00707, EC 1.2.1.88). Catalysed by 1-pyrroline-5-carboxylate dehydrogenase: 115741430.
- 2-Oxoglutarate <=> L-Glutamate. L-Glutamate + NAD+ + H2O <=> 2-Oxoglutarate + Ammonia + NADH + H+ (R00243, EC 1.4.1.3). Catalysed by glutamate dehydrogenase (NAD(P)+): 115730395, 115742832.
- Glyoxylate <=> Glycolate. Glycolate + NADP+ <=> Glyoxylate + NADPH + H+ (R00465, EC 1.1.1.79). Catalysed by glyoxylate/hydroxypyruvate reductase: 115728432, 115728433, 115731704, 115733663, 115736956, 115737098, 115737464, 115744329; glyoxylate/succinic semialdehyde reductase: 115732920, 115734656.
- (4R)-4-Hydroxy-2-oxoglutarate <=> L-erythro-4-Hydroxyglutamate. L-erythro-4-Hydroxyglutamate + 2-Oxoglutarate <=> (4R)-4-Hydroxy-2-oxoglutarate + L-Glutamate (R05052, EC 2.6.1.1). Catalysed by aspartate aminotransferase, chloroplastic: 115726367; aspartate aminotransferase, cytoplasmic: 115750104, 115753998, 115753999; aspartate aminotransferase, mitochondrial: 115733009, 115746900.
- L-erythro-4-Hydroxyglutamate <=> L-1-Pyrroline-3-hydroxy-5-carboxylate. L-1-Pyrroline-3-hydroxy-5-carboxylate + NAD+ + 2 H2O <=> L-erythro-4-Hydroxyglutamate + NADH + H+ (R04444, EC 1.2.1.88). Catalysed by 1-pyrroline-5-carboxylate dehydrogenase: 115741430.
- L-erythro-4-Hydroxyglutamate <=> L-1-Pyrroline-3-hydroxy-5-carboxylate. L-1-Pyrroline-3-hydroxy-5-carboxylate + NADP+ + 2 H2O <=> L-erythro-4-Hydroxyglutamate + NADPH + H+ (R04445, EC 1.2.1.88). Catalysed by 1-pyrroline-5-carboxylate dehydrogenase: 115741430.
- L-erythro-4-Hydroxyglutamate <=> L-4-Hydroxyglutamate semialdehyde. L-erythro-4-Hydroxyglutamate + NADH + H+ <=> L-4-Hydroxyglutamate semialdehyde + NAD+ + H2O (R05051, EC 1.2.1.88). Catalysed by 1-pyrroline-5-carboxylate dehydrogenase: 115741430.
- L-Serine + Glyoxylate <=> Glycine + Hydroxypyruvate. L-Serine + Pyruvate <=> Hydroxypyruvate + L-Alanine (R00585, EC 2.6.1.51). Catalysed by alanine-glyoxylate transaminase / serine-glyoxylate transaminase / serine-pyruvate transaminase: 115734429.
- Pyridoxine <=> Pyridoxine phosphate. ATP + Pyridoxine <=> ADP + Pyridoxine phosphate (R01909, EC 2.7.1.35). Catalysed by pyridoxine kinase: 115729573.
- Pyridoxine <=> Pyridoxine phosphate. Pyridoxine + Orthophosphate <=> Pyridoxine phosphate + H2O (R01911, EC 3.1.3.74). Catalysed by pyridoxal phosphate phosphatase PHOSPHO2: 115737303, 115741076, 115749109.
- Glycine <=> L-Threonine. L-Threonine <=> Glycine + Acetaldehyde (R00751, EC 4.1.2.48). Catalysed by threonine aldolase: 115726001.
- Hydrogen cyanide + L-Cysteine <=> 3-Cyano-L-alanine. L-Cysteine + Hydrogen cyanide <=> Hydrogen sulfide + 3-Cyano-L-alanine (R03524, EC 4.4.1.9). Catalysed by L-3-cyanoalanine synthase/ cysteine synthase: 115729360.
- 3-Cyano-L-alanine <=> L-Aspartate. 3-Cyano-L-alanine + 2 H2O <=> L-Aspartate + Ammonia (R00486, EC 3.5.5.4). Catalysed by beta-cyano-L-alanine hydratase/nitrilase: 115735250, 115735251.
- Acetate <=> Acetyl adenylate. ATP + Acetate <=> Diphosphate + Acetyl adenylate (R00316, EC 6.2.1.1). Catalysed by acetyl-CoA synthetase: 115747493; acetate/butyrate---CoA ligase: 115739062, 115739063.
- Acetyl adenylate <=> Acetyl-CoA. Acetyl adenylate + CoA <=> AMP + Acetyl-CoA (R00236, EC 6.2.1.1). Catalysed by acetyl-CoA synthetase: 115747493; acetate/butyrate---CoA ligase: 115739062, 115739063.
- Acetaldehyde <=> Acetate. Acetaldehyde + NAD+ + H2O <=> Acetate + NADH + H+ (R00710, EC 1.2.1.3). Catalysed by aldehyde dehydrogenase (NAD+): 115727074, 115729578, 115734465, 115734998, 115735301, 115736036, 115736493, 115741400, 115757508; aldehyde dehydrogenase family 7 member A1: 115747092.
- (R)-Lactate <=> Methylglyoxal. (R)-Lactate <=> Methylglyoxal + H2O (R09796, EC 4.2.1.130). Catalysed by D-lactate dehydratase: 115739034.
- Pyruvate <=> (R)-Lactate. (R)-Lactate + 2 Ferricytochrome c <=> Pyruvate + 2 Ferrocytochrome c + 2 H+ (R00197, EC 1.1.2.4). Catalysed by D-lactate dehydrogenase (cytochrome): 115726678.
- Acetyl phosphate <=> Acetate. Acetyl phosphate + H2O <=> Acetate + Orthophosphate (R00317, EC 3.6.1.7). Catalysed by acylphosphatase: 115745865.
- Pyruvate <=> Acetyl-CoA. Pyruvate + CoA + NAD+ <=> Acetyl-CoA + CO2 + NADH + H+ (R00209, EC 1.2.1.104). Catalysed by pyruvate dehydrogenase E1 component subunit alpha: 115747961, 115747963, 115757548; pyruvate dehydrogenase E1 component subunit beta: 115737318, 115738948, 115754041; dihydrolipoyl dehydrogenase: 115739068, 115747822; pyruvate dehydrogenase E2 component (dihydrolipoyllysine-residue acetyltransferase): 115737490, 115754374, 115755326, 115755481.
- Pyruvate <=> (S)-Lactate. (S)-Lactate + NAD+ <=> Pyruvate + NADH + H+ (R00703, EC 1.1.1.27). Catalysed by L-lactate dehydrogenase: 115737033, 115746540.
- Pyruvate <=> L-Cysteine. L-Cysteine + H2O <=> Hydrogen sulfide + Pyruvate + Ammonia (R00782, EC 4.4.1.13, 4.4.1.28). Catalysed by cysteine-S-conjugate beta-lyase: 115729389; L-cysteine desulfhydrase: 115756163, 115756241.
- L-Cystine <=> Thiocysteine. L-Cystine + H2O <=> Pyruvate + Ammonia + Thiocysteine (R02408, EC 4.4.1.13). Catalysed by cysteine-S-conjugate beta-lyase: 115729389.
- L-Cysteate <=> 3-Sulfopyruvate. L-Cysteate + 2-Oxoglutarate <=> 3-Sulfopyruvate + L-Glutamate (R02433, EC 2.6.1.1). Catalysed by aspartate aminotransferase, chloroplastic: 115726367; aspartate aminotransferase, cytoplasmic: 115750104, 115753998, 115753999; aspartate aminotransferase, mitochondrial: 115733009, 115746900.
- Pyruvate <=> Mercaptopyruvate. Mercaptopyruvate + Thioredoxin <=> Hydrogen sulfide + Pyruvate + Thioredoxin disulfide (R03105, EC 2.8.1.2). Catalysed by thiosulfate/3-mercaptopyruvate sulfurtransferase: 115736561.
- D-Cysteine <=> Pyruvate. D-Cysteine + H2O <=> Hydrogen sulfide + Ammonia + Pyruvate (R01874, EC 4.4.1.15). Catalysed by D-cysteine desulfhydrase: 115730282, 115748719.
- 3-Sulfinylpyruvate <=> 3-Sulfino-L-alanine. 3-Sulfino-L-alanine + 2-Oxoglutarate <=> 3-Sulfinylpyruvate + L-Glutamate (R02619, EC 2.6.1.1). Catalysed by aspartate aminotransferase, chloroplastic: 115726367; aspartate aminotransferase, cytoplasmic: 115750104, 115753998, 115753999; aspartate aminotransferase, mitochondrial: 115733009, 115746900.
- L-Cysteine + [Enzyme]-cysteine <=> [Enzyme]-S-sulfanylcysteine. [Enzyme]-cysteine + L-Cysteine <=> [Enzyme]-S-sulfanylcysteine + L-Alanine (R07460, EC 2.8.1.7). Catalysed by cysteine desulfurase: 115739438.
- 3-Sulfino-L-alanine <=> Hypotaurine. 3-Sulfino-L-alanine <=> Hypotaurine + CO2 (R02466, EC 4.1.1.15). Catalysed by glutamate decarboxylase: 115726282, 115733935, 115748718.
- Taurine <=> L-Cysteate. L-Cysteate <=> Taurine + CO2 (R01682, EC 4.1.1.15). Catalysed by glutamate decarboxylase: 115726282, 115733935, 115748718.
- Hypotaurine <=> Taurine. Hypotaurine + NADPH + H+ + Oxygen <=> Taurine + NADP+ + H2O (R12959, EC 1.8.1.-). Catalysed by dimethylaniline monooxygenase (N-oxide forming) / hypotaurine monooxygenase: 115726954, 115726956, 115726961, 115738706, 115740924, 115741026, 115741094, 115746757, 115752612, 125312509.
- Mercaptopyruvate <=> L-Cysteine. L-Cysteine + 2-Oxoglutarate <=> Mercaptopyruvate + Glutamate (R00896, EC 2.6.1.1). Catalysed by aspartate aminotransferase, chloroplastic: 115726367; aspartate aminotransferase, cytoplasmic: 115750104, 115753998, 115753999; aspartate aminotransferase, mitochondrial: 115733009, 115746900.
- Phosphoenolpyruvate <=> Pyruvate. Nucleoside triphosphate + Pyruvate <=> NDP + Phosphoenolpyruvate (R02320, EC 2.7.1.40). Catalysed by pyruvate kinase: 115735914, 115736658, 115736965, 115737653, 115743564, 115748779, 115751417, 115753252, 115753873, 115755688.
- Oxaloacetate <=> L-Aspartate. L-Aspartate + H2O + Oxygen <=> Oxaloacetate + Ammonia + Hydrogen peroxide (R00357, EC 1.4.3.16). Catalysed by L-aspartate oxidase: 115751154.
- Glyoxylate <=> Glycolate. Glycolate + NAD+ <=> Glyoxylate + NADH + H+ (R00717, EC 1.1.1.29). Catalysed by glycerate dehydrogenase: 115735787.
- 2-Oxoglutarate <=> Succinyl-CoA. 2-Oxoglutarate + CoA + NAD+ <=> Succinyl-CoA + CO2 + NADH + H+ (R08549, EC 1.2.1.105). Catalysed by 2-oxoglutarate dehydrogenase E1 component: 115750634; dihydrolipoyl dehydrogenase: 115739068, 115747822; 2-oxoglutarate dehydrogenase E2 component (dihydrolipoamide succinyltransferase): 115729441.
- trans,trans-Farnesyl diphosphate <=> Squalene. 2 trans,trans-Farnesyl diphosphate + NADPH + H+ <=> Squalene + 2 Diphosphate + NADP+ (R06223, EC 2.5.1.21). Catalysed by farnesyl-diphosphate farnesyltransferase: 115726796, 115742015, 115754611.
- trans,trans-Farnesyl diphosphate <=> Nerolidol. trans,trans-Farnesyl diphosphate + H2O <=> Nerolidol + Diphosphate (R08374, EC 4.2.3.48). Catalysed by (3S,6E)-nerolidol synthase: 115727204, 115732603.
- Lanosterol <=> 4,4-Dimethyl-5alpha-cholesta-8,14,24-trien-3beta-ol. Lanosterol + 6 Reduced ferredoxin + 6 H+ + 3 Oxygen <=> 4,4-Dimethyl-5alpha-cholesta-8,14,24-trien-3beta-ol + Formate + 6 Oxidized ferredoxin + 4 H2O (R12323, EC 1.14.15.36). Catalysed by sterol 14alpha-demethylase: 115753200.
- Zymosterol <=> 5alpha-Cholesta-7,24-dien-3beta-ol (R04804, EC 5.3.3.5). Catalysed by cholestenol Delta-isomerase: 115745355, 115745370.
- Desmosterol <=> Cholesterol. Cholesterol + NADP+ <=> Desmosterol + H+ + NADPH (R01457, EC 1.3.1.72). Catalysed by Delta24-sterol reductase: 115738300.
- 7-Dehydrodesmosterol <=> 7-Dehydrocholesterol. 7-Dehydrodesmosterol + NADPH + H+ <=> 7-Dehydrocholesterol + NADP+ (R07507, EC 1.3.1.72). Catalysed by Delta24-sterol reductase: 115738300.
- Lathosterol <=> 5alpha-Cholesta-7,24-dien-3beta-ol. Lathosterol + NADP+ <=> 5alpha-Cholesta-7,24-dien-3beta-ol + NADPH + H+ (R05703, EC 1.3.1.72). Catalysed by Delta24-sterol reductase: 115738300.
- 2-Methylpropanoyl-CoA <=> 2-Methylprop-2-enoyl-CoA. 2-Methylpropanoyl-CoA + Acceptor <=> 2-Methylprop-2-enoyl-CoA + Reduced acceptor (R02661, EC 1.3.8.7). Catalysed by acyl-CoA dehydrogenase: 115755884.
- 2-Methylprop-2-enoyl-CoA <=> (S)-3-Hydroxyisobutyryl-CoA. 2-Methylprop-2-enoyl-CoA + H2O <=> (S)-3-Hydroxyisobutyryl-CoA (R04224, EC 4.2.1.17). Catalysed by enoyl-CoA hydratase: 115739273.
- (S)-3-Hydroxyisobutyryl-CoA <=> (S)-3-Hydroxyisobutyrate. (S)-3-Hydroxyisobutyryl-CoA + H2O <=> CoA + (S)-3-Hydroxyisobutyrate (R05064, EC 3.1.2.4). Catalysed by 3-hydroxyisobutyryl-CoA hydrolase: 115726066, 115727417, 115728942, 115736082, 115743572, 115746905, 115751021, 115751029, 115751540, 115754915, 115756994, 125312431, 125314833.
- (S)-3-Hydroxyisobutyrate <=> (S)-Methylmalonate semialdehyde. (S)-3-Hydroxyisobutyrate + NAD+ <=> (S)-Methylmalonate semialdehyde + NADH + H+ (R05066, EC 1.1.1.31). Catalysed by 3-hydroxyisobutyrate dehydrogenase: 115740679, 115747381; 3-hydroxyisobutyrate/3-hydroxypropionate dehydrogenase: 115756681.
- (S)-Methylmalonate semialdehyde <=> Propanoyl-CoA. (S)-Methylmalonate semialdehyde + CoA + NAD+ <=> Propanoyl-CoA + CO2 + NADH + H+ (R00935, EC 1.2.1.27). Catalysed by malonate-semialdehyde dehydrogenase (acetylating) / methylmalonate-semialdehyde dehydrogenase: 115747279, 115747280.
- (S)-Methylmalonate semialdehyde <=> Methylmalonate. (S)-Methylmalonate semialdehyde + NAD+ + H2O <=> Methylmalonate + NADH + H+ (R03869, EC 1.2.1.3). Catalysed by aldehyde dehydrogenase (NAD+): 115727074, 115729578, 115734465, 115734998, 115735301, 115736036, 115736493, 115741400, 115757508; aldehyde dehydrogenase family 7 member A1: 115747092.
- 2-Methylpropanoyl-CoA <=> [Dihydrolipoyllysine-residue (2-methylpropanoyl)transferase] S-(2-methylpropanoyl)dihydrolipoyllysine. 2-Methylpropanoyl-CoA + Enzyme N6-(dihydrolipoyl)lysine <=> CoA + [Dihydrolipoyllysine-residue (2-methylpropanoyl)transferase] S-(2-methylpropanoyl)dihydrolipoyllysine (R02662, EC 2.3.1.168). Catalysed by 2-oxoisovalerate dehydrogenase E2 component (dihydrolipoyl transacylase): 115751790.
- (9Z,12Z,15Z)-Octadecatrienoic acid <=> Phosphatidylcholine. Phosphatidylcholine + H2O <=> 1-Acyl-sn-glycero-3-phosphocholine + (9Z,12Z,15Z)-Octadecatrienoic acid (R07859, EC 3.1.1.4). Catalysed by secretory phospholipase A2: 115741030; TAG lipase / steryl ester hydrolase / phospholipase A2 / LPA acyltransferase: 115731374, 115737691.
- Phosphatidylcholine <=> Phosphatidate. Phosphatidylcholine + H2O <=> Phosphatidate + Choline (R01310, EC 3.1.4.4). Catalysed by phospholipase D1/2: 115725942, 115736270, 115736913, 115737471, 115737533, 115738043, 115743543, 115751741, 115752834, 115755875, 115757124, 125312456; phospholipase D3/4: 115736080.
- (9Z,12Z,15Z)-Octadecatrienoic acid <=> Phosphatidylcholine. Phosphatidylcholine + H2O <=> 2-Acyl-sn-glycero-3-phosphocholine + (9Z,12Z,15Z)-Octadecatrienoic acid (R07860, EC 3.1.1.32). Catalysed by phospholipase A1: 115726298, 115726314, 115729129, 115729352; phospholipase A1: 115748431, 115754046, 125314352.
- Phenylpyruvate <=> 2-Hydroxyphenylacetate. Phenylpyruvate + Oxygen <=> 2-Hydroxyphenylacetate + CO2 (R01372, EC 1.13.11.27). Catalysed by 4-hydroxyphenylpyruvate dioxygenase: 115729690, 115730961.
- Phenylpyruvate <=> 2-Hydroxy-3-phenylpropenoate (R01378, EC 5.3.2.1). Catalysed by phenylpyruvate tautomerase: 115744569, 115745871, 115749274.
- 2-Phenylacetamide <=> Phenylacetic acid. 2-Phenylacetamide + H2O <=> Phenylacetic acid + Ammonia (R02540, EC 3.5.1.4). Catalysed by amidase: 115731378, 115731379, 115732153, 115742017, 125312785, 125312786, 125312788, 125315439, 125315440, 125315445.
- 3-Fumarylpyruvate <=> Fumarate + Pyruvate. 3-Fumarylpyruvate + H2O <=> Fumarate + Pyruvate (R01085, EC 3.7.1.5). Catalysed by acylpyruvate hydrolase: 115733598, 125314542.
- L-Phenylalanine <=> Phenethylamine. L-Phenylalanine <=> Phenethylamine + CO2 (R00699, EC 4.1.1.28). Catalysed by aromatic-L-amino-acid/L-tryptophan decarboxylase: 115726347, 115729722, 115752335, 115752454, 115752456, 115756702.
- L-Tyrosine + 3,4-Dihydroxy-L-phenylalanine <=> Dopaquinone. 3,4-Dihydroxy-L-phenylalanine + L-Tyrosine + Oxygen <=> Dopaquinone + 3,4-Dihydroxy-L-phenylalanine + H2O (R02078, EC 1.10.3.1). Catalysed by polyphenol oxidase: 115739671.
- 3-(4-Hydroxyphenyl)pyruvate <=> 2-Hydroxy-3-(4-hydroxyphenyl)propenoate (R03342, EC 5.3.2.1). Catalysed by phenylpyruvate tautomerase: 115744569, 115745871, 115749274.
- L-Phenylalanine <=> N-Hydroxy-L-phenylalanine. L-Phenylalanine + Oxygen + [Reduced NADPH---hemoprotein reductase] <=> N-Hydroxy-L-phenylalanine + [Oxidized NADPH---hemoprotein reductase] + H2O (R09579, EC 1.14.14.40). Catalysed by phenylalanine N-monooxygenase: 115731190, 115733646, 125312866.
- N-Hydroxy-L-phenylalanine <=> N,N-Dihydroxy-L-phenylalanine. N-Hydroxy-L-phenylalanine + Oxygen + [Reduced NADPH---hemoprotein reductase] <=> N,N-Dihydroxy-L-phenylalanine + [Oxidized NADPH---hemoprotein reductase] + H2O (R09580, EC 1.14.14.40). Catalysed by phenylalanine N-monooxygenase: 115731190, 115733646, 125312866.
- N,N-Dihydroxy-L-phenylalanine <=> (E)-Phenylacetaldoxime. N,N-Dihydroxy-L-phenylalanine <=> (E)-Phenylacetaldoxime + CO2 + H2O (R09581, EC 1.14.14.40). Catalysed by phenylalanine N-monooxygenase: 115731190, 115733646, 125312866.
- Mandelonitrile <=> Hydrogen cyanide. Mandelonitrile <=> Hydrogen cyanide + Benzaldehyde (R01767, EC 4.1.2.10). Catalysed by (R)-mandelonitrile lyase: 115755855.
- Mandelonitrile <=> Prunasin. Prunasin + H2O <=> Mandelonitrile + D-Glucose (R02558, EC 3.2.1.21). Catalysed by beta-glucosidase: 115727555, 115733310, 115734440, 115735295, 115738230, 115738231, 115742382, 115748361, 115749611, 115753108, 115753773, 125315650, 125315654, 125315655; beta-glucosidase: 115732619, 115735263, 115735436, 115735456, 115745922, 115749695; beta-glucosidase: 115727730, 115727731, 115729700, 115742432, 115743380, 115745380, 125312674, 125312675.
- Prunasin <=> Amygdalin. Prunasin + D-Glucose <=> Amygdalin + H2O (R02985, EC 3.2.1.21). Catalysed by beta-glucosidase: 115727555, 115733310, 115734440, 115735295, 115738230, 115738231, 115742382, 115748361, 115749611, 115753108, 115753773, 125315650, 125315654, 125315655; beta-glucosidase: 115732619, 115735263, 115735436, 115735456, 115745922, 115749695; beta-glucosidase: 115727730, 115727731, 115729700, 115742432, 115743380, 115745380, 125312674, 125312675.
- Caffeate <=> Caffeoyl-CoA. ATP + Caffeate + CoA <=> AMP + Diphosphate + Caffeoyl-CoA (R01943, EC 6.2.1.12). Catalysed by 4-coumarate--CoA ligase: 115732925, 115734449, 115744451, 115744575, 115745880, 115749394, 115749538, 115750805, 125315645, 125315672.
- Caffeoyl-CoA <=> Eriodictyol chalcone. Caffeoyl-CoA + 3 Malonyl-CoA <=> Eriodictyol chalcone + 4 CoA + 3 CO2 (R07988, EC 2.3.1.74). Catalysed by chalcone synthase: 115726463, 115743393, 115743483, 115743586, 115744072, 115748681, 115751473, 115754326, 115754646.
- Eriodictyol <=> Taxifolin. Eriodictyol + 2-Oxoglutarate + Oxygen <=> Taxifolin + Succinate + CO2 (R03640, EC 1.14.11.9). Catalysed by naringenin 3-dioxygenase: 115727512.
- Taxifolin <=> Quercetin. Taxifolin + 2-Oxoglutarate + Oxygen <=> Quercetin + Succinate + CO2 + H2O (R02160, EC 1.14.20.6). Catalysed by flavonol synthase: 115738603, 115755110.
- Quercetin <=> Isoquercitrin. Isoquercitrin + H2O <=> Quercetin + beta-D-Glucose (R13065, EC 3.2.1.21). Catalysed by beta-glucosidase: 115732619, 115735263, 115735436, 115735456, 115745922, 115749695; beta-glucosidase: 115727730, 115727731, 115729700, 115742432, 115743380, 115745380, 125312674, 125312675.
- Taxifolin <=> Dihydrokaempferol. Dihydrokaempferol + [Reduced NADPH---hemoprotein reductase] + Oxygen <=> Taxifolin + [Oxidized NADPH---hemoprotein reductase] + H2O (R03124, EC 1.14.14.82). Catalysed by flavonoid 3'-monooxygenase: 115745851, 115745856.
- Dihydrokaempferol <=> cis-3,4-Leucopelargonidin. cis-3,4-Leucopelargonidin + 2-Oxoglutarate + Oxygen <=> Dihydrokaempferol + Succinate + CO2 + H2O (R06540, EC 1.14.20.4). Catalysed by anthocyanidin synthase: 115736955.
- Caffeate <=> Ferulate. S-Adenosyl-L-methionine + Caffeate <=> S-Adenosyl-L-homocysteine + Ferulate (R03366, EC 2.1.1.68). Catalysed by caffeic acid 3-O-methyltransferase / acetylserotonin O-methyltransferase / flavone 3'-O-methyltransferase: 115726821, 115726834, 115727591, 115730123, 115734249, 115739186, 115742327, 115742328, 115743970, 115744104, 115745274, 115745275, 115745276, 115745277, 115748015, 115748016, 115755970, 115757569, 125312589.
- Ferulate <=> Feruloyl-CoA. ATP + Ferulate + CoA <=> AMP + Diphosphate + Feruloyl-CoA (R02194, EC 6.2.1.12). Catalysed by 4-coumarate--CoA ligase: 115732925, 115734449, 115744451, 115744575, 115745880, 115749394, 115749538, 115750805, 125315645, 125315672.
- 5-Hydroxyferuloyl-CoA <=> 5-Hydroxyconiferaldehyde. 5-Hydroxyferuloyl-CoA + NADPH + H+ <=> 5-Hydroxyconiferaldehyde + CoA + NADP+ (R06569, EC 1.2.1.44). Catalysed by cinnamoyl-CoA reductase: 115728845.
- 5-Hydroxyferuloyl-CoA <=> Sinapoyl-CoA. 5-Hydroxyferuloyl-CoA + S-Adenosyl-L-methionine <=> Sinapoyl-CoA + S-Adenosyl-L-homocysteine (R06578, EC 2.1.1.104). Catalysed by caffeoyl-CoA O-methyltransferase: 115727354, 115735961, 115737238, 115740555, 115740557, 115740558, 115749107, 115749151, 115749152.
- Sinapoyl-CoA <=> Sinapoyl aldehyde. Sinapoyl aldehyde + CoA + NADP+ <=> Sinapoyl-CoA + NADPH + H+ (R02220, EC 1.2.1.44). Catalysed by cinnamoyl-CoA reductase: 115728845.
- Ferulate <=> 5-Hydroxyferulic acid. Ferulate + NADPH + H+ + Oxygen <=> 5-Hydroxyferulic acid + NADP+ + H2O (R07440, EC 1.14.13.-). Catalysed by ferulate-5-hydroxylase: 115736277, 115736281, 115741236.
- 5-Hydroxyferulic acid <=> Sinapate. S-Adenosyl-L-methionine + 5-Hydroxyferulic acid <=> S-Adenosyl-L-homocysteine + Sinapate (R02379, EC 2.1.1.68). Catalysed by caffeic acid 3-O-methyltransferase / acetylserotonin O-methyltransferase / flavone 3'-O-methyltransferase: 115726821, 115726834, 115727591, 115730123, 115734249, 115739186, 115742327, 115742328, 115743970, 115744104, 115745274, 115745275, 115745276, 115745277, 115748015, 115748016, 115755970, 115757569, 125312589.
- Sinapate <=> Sinapoyl-CoA. ATP + Sinapate + CoA <=> AMP + Diphosphate + Sinapoyl-CoA (R02221, EC 6.2.1.12). Catalysed by 4-coumarate--CoA ligase: 115732925, 115734449, 115744451, 115744575, 115745880, 115749394, 115749538, 115750805, 125315645, 125315672.
- 5-Hydroxyferulic acid <=> 5-Hydroxyferuloyl-CoA. 5-Hydroxyferulic acid + CoA + ATP <=> 5-Hydroxyferuloyl-CoA + AMP + Diphosphate (R06583, EC 6.2.1.12). Catalysed by 4-coumarate--CoA ligase: 115732925, 115734449, 115744451, 115744575, 115745880, 115749394, 115749538, 115750805, 125315645, 125315672.
- 4-Coumaryl alcohol <=> p-Hydroxyphenyl lignin (R04007, EC 1.11.1.7). Catalysed by peroxidase: 115725892, 115726619, 115726754, 115727346, 115729076, 115729565, 115730489, 115730885, 115732383, 115733110, 115733359, 115733369, 115734329, 115734921, 115735175, 115735392, 115735418, 115735841, 115736408, 115736765, 115737048, 115737520, 115738714, 115738799, 115739048, 115740276, 115741159, 115741348, 115741373, 115742140, 115742141, 115742880, 115742941, 115743682, 115743683, 115743684, 115743685, 115743693, 115743695, 115744660, 115745435, 115745437, 115745964, 115746924, 115746925, 115746931, 115747355, 115747552, 115747720, 115748215, 115749245, 115749246, 115749247, 115749248, 115749249, 115749264, 115749638, 115750729, 115750814, 115750844, 115750845, 115754564, 115754934, 115754943, 115755139, 115755278, 115755902, 115756635, 115756715, 115757039; peroxiredoxin 6: 115740056.
- 5-O-Caffeoylshikimic acid <=> Caffeate. 5-O-Caffeoylshikimic acid + H2O <=> Caffeate + Shikimate (R10701, EC 3.1.1.-). Catalysed by caffeoylshikimate esterase: 115726550, 115726554, 115737278, 115739965, 115750207, 115752070, 115752378.
- Coniferyl alcohol <=> Guaiacyl lignin (R02596, EC 1.11.1.7). Catalysed by peroxidase: 115725892, 115726619, 115726754, 115727346, 115729076, 115729565, 115730489, 115730885, 115732383, 115733110, 115733359, 115733369, 115734329, 115734921, 115735175, 115735392, 115735418, 115735841, 115736408, 115736765, 115737048, 115737520, 115738714, 115738799, 115739048, 115740276, 115741159, 115741348, 115741373, 115742140, 115742141, 115742880, 115742941, 115743682, 115743683, 115743684, 115743685, 115743693, 115743695, 115744660, 115745435, 115745437, 115745964, 115746924, 115746925, 115746931, 115747355, 115747552, 115747720, 115748215, 115749245, 115749246, 115749247, 115749248, 115749249, 115749264, 115749638, 115750729, 115750814, 115750844, 115750845, 115754564, 115754934, 115754943, 115755139, 115755278, 115755902, 115756635, 115756715, 115757039; peroxiredoxin 6: 115740056.
- Sinapyl alcohol <=> Syringyl lignin (R03919, EC 1.11.1.7). Catalysed by peroxidase: 115725892, 115726619, 115726754, 115727346, 115729076, 115729565, 115730489, 115730885, 115732383, 115733110, 115733359, 115733369, 115734329, 115734921, 115735175, 115735392, 115735418, 115735841, 115736408, 115736765, 115737048, 115737520, 115738714, 115738799, 115739048, 115740276, 115741159, 115741348, 115741373, 115742140, 115742141, 115742880, 115742941, 115743682, 115743683, 115743684, 115743685, 115743693, 115743695, 115744660, 115745435, 115745437, 115745964, 115746924, 115746925, 115746931, 115747355, 115747552, 115747720, 115748215, 115749245, 115749246, 115749247, 115749248, 115749249, 115749264, 115749638, 115750729, 115750814, 115750844, 115750845, 115754564, 115754934, 115754943, 115755139, 115755278, 115755902, 115756635, 115756715, 115757039; peroxiredoxin 6: 115740056.
- 2,3-Bisphospho-D-glycerate <=> 2-Phospho-D-glycerate. 2,3-Bisphospho-D-glycerate + H2O <=> 2-Phospho-D-glycerate + Orthophosphate (R09532, EC 3.1.3.80). Catalysed by multiple inositol-polyphosphate phosphatase / 2,3-bisphosphoglycerate 3-phosphatase: 115743769.
- D-Fructose 6-phosphate <=> D-Fructose 1,6-bisphosphate. Diphosphate + D-Fructose 6-phosphate <=> Orthophosphate + D-Fructose 1,6-bisphosphate (R00764, EC 2.7.1.90). Catalysed by diphosphate-dependent phosphofructokinase: 115738594, 115740098, 115750936, 115757044.
- D-Ribulose 5-phosphate <=> D-Ribulose. ATP + D-Ribulose <=> ADP + D-Ribulose 5-phosphate (R01526, EC 2.7.1.47). Catalysed by D-ribulokinase: 115744622; D-ribulokinase: 115735954.
- GTP <=> GMP. GTP + H2O <=> GMP + Diphosphate (R00426, EC 3.6.1.9). Catalysed by ectonucleotide pyrophosphatase/phosphodiesterase family member 1/3: 115749206.
- GMP <=> GDP. GDP + H2O <=> GMP + Orthophosphate (R00328, EC 3.6.1.5). Catalysed by apyrase: 115734230, 115752233; apyrase: 115732771.
- GDP <=> GTP. GTP + H2O <=> GDP + Orthophosphate (R00335, EC 3.6.1.5). Catalysed by apyrase: 115734230, 115752233; apyrase: 115732771.
- GTP <=> Guanosine 3'-diphosphate 5'-triphosphate. ATP + GTP <=> AMP + Guanosine 3'-diphosphate 5'-triphosphate (R00429, EC 2.7.6.5). Catalysed by GTP pyrophosphokinase: 115736917, 115737945, 115747834, 115750149.
- Guanosine 3'-diphosphate 5'-triphosphate <=> Guanosine 3',5'-bis(diphosphate). Guanosine 3'-diphosphate 5'-triphosphate + H2O <=> Guanosine 3',5'-bis(diphosphate) + Orthophosphate (R03409, EC 3.6.1.11). Catalysed by exopolyphosphatase: 115745318.
- GDP <=> GTP. GTP + Pyruvate <=> GDP + Phosphoenolpyruvate (R00430, EC 2.7.1.40). Catalysed by pyruvate kinase: 115735914, 115736658, 115736965, 115737653, 115743564, 115748779, 115751417, 115753252, 115753873, 115755688.
- GTP <=> 3',5'-Cyclic GMP. GTP <=> 3',5'-Cyclic GMP + Diphosphate (R00434, EC 4.6.1.2). Catalysed by phytosulfokine receptor 1: 115736741; leucine-rich repeat receptor-like protein kinase PEPR: 115752767.
- Guanine <=> GMP. GMP + Diphosphate <=> Guanine + 5-Phospho-alpha-D-ribose 1-diphosphate (R01229, EC 2.4.2.8). Catalysed by hypoxanthine phosphoribosyltransferase: 115739291.
- Guanosine <=> Xanthosine. Guanosine + H2O <=> Xanthosine + Ammonia (R02145, EC 3.5.4.15). Catalysed by guanosine deaminase: 115747792.
- Xanthine <=> Xanthosine 5'-phosphate. Xanthosine 5'-phosphate + Diphosphate <=> Xanthine + 5-Phospho-alpha-D-ribose 1-diphosphate (R02142, EC 2.4.2.8). Catalysed by hypoxanthine phosphoribosyltransferase: 115739291.
- Xanthosine 5'-phosphate <=> Xanthosine. Xanthosine 5'-phosphate + H2O <=> Xanthosine + Orthophosphate (R02719, EC 3.1.3.5). Catalysed by 5'/3'-nucleotidase: 115728411, 115738051, 115744894.
- 1,7-Dimethylxanthine <=> 1,7-Dimethyluric acid. 1,7-Dimethylxanthine + Oxygen + H2O <=> 1,7-Dimethyluric acid + Hydrogen peroxide (R07977, EC 1.17.3.2). Catalysed by xanthine dehydrogenase/oxidase: 115735273.
- 7-Methylxanthine <=> Theobromine. S-Adenosyl-L-methionine + 7-Methylxanthine <=> S-Adenosyl-L-homocysteine + Theobromine (R07919, EC 2.1.1.160). Catalysed by caffeine synthase: 115748124, 115748125.
- Theobromine <=> Caffeine. S-Adenosyl-L-methionine + Theobromine <=> S-Adenosyl-L-homocysteine + Caffeine (R07920, EC 2.1.1.160). Catalysed by caffeine synthase: 115748124, 115748125.
- dGTP <=> dGMP. dGTP + H2O <=> dGMP + Diphosphate (R01855, EC 3.6.1.-). Catalysed by XTP/dITP diphosphohydrolase: 115743364.
- Deoxyguanosine <=> dGMP. dGMP + H2O <=> Deoxyguanosine + Orthophosphate (R01968, EC 3.1.3.5, 3.1.3.89). Catalysed by 5'/3'-nucleotidase: 115728411, 115738051, 115744894; 5'-deoxynucleotidase: 115736217, 115756738.
- Dihydrofolate <=> Folate. Dihydrofolate + NAD+ <=> Folate + NADH + H+ (R02235, EC 1.5.1.3). Catalysed by dihydrofolate reductase / thymidylate synthase: 115737167, 115738554.
- Folate <=> Tetrahydrofolate. Tetrahydrofolate + 2 NAD+ <=> Folate + 2 NADH + 2 H+ (R00937, EC 1.5.1.3). Catalysed by dihydrofolate reductase / thymidylate synthase: 115737167, 115738554.
- Tetrahydrofolate <=> 10-Formyltetrahydrofolate. 10-Formyltetrahydrofolate + H2O <=> Formate + Tetrahydrofolate (R00944, EC 3.5.1.10). Catalysed by formyltetrahydrofolate deformylase: 115737038.
- Folinic acid <=> 5,10-Methenyltetrahydrofolate. ATP + Folinic acid + H+ <=> ADP + Orthophosphate + 5,10-Methenyltetrahydrofolate (R02301, EC 6.3.3.2). Catalysed by 5-formyltetrahydrofolate cyclo-ligase: 115737985, 115741444.
- Tetrahydrofolate <=> 10-Formyltetrahydrofolate. L-Methionyl-tRNA + 10-Formyltetrahydrofolate <=> Tetrahydrofolate + N-Formylmethionyl-tRNA (R03940, EC 2.1.2.9). Catalysed by methionyl-tRNA formyltransferase: 115734355.
- Tetrahydrofolate <=> 5,10-Methenyltetrahydrofolate. 5'-Phosphoribosylglycinamide + 5,10-Methenyltetrahydrofolate + H2O <=> 5'-Phosphoribosyl-N-formylglycinamide + Tetrahydrofolate (R04326, EC 2.1.2.2). Catalysed by phosphoribosylglycinamide formyltransferase: 115749290.
- Folate <=> Tetrahydrofolate. Tetrahydrofolate + 2 NADP+ <=> Folate + 2 NADPH + 2 H+ (R00940, EC 1.5.1.3). Catalysed by dihydrofolate reductase / thymidylate synthase: 115737167, 115738554.
- Dihydrofolate <=> Folate. Dihydrofolate + NADP+ <=> Folate + NADPH + H+ (R02236, EC 1.5.1.3). Catalysed by dihydrofolate reductase / thymidylate synthase: 115737167, 115738554.
- Methanethiol <=> Hydrogen sulfide. Methanethiol + Oxygen + H2O <=> Hydrogen sulfide + Formaldehyde + Hydrogen peroxide (R01851, EC 1.8.3.4). Catalysed by methanethiol oxidase: 115757230.
- Thiosulfate <=> Sulfite. Thiosulfate + Cyanide ion <=> Sulfite + Thiocyanate (R01931, EC 2.8.1.1). Catalysed by thiosulfate/3-mercaptopyruvate sulfurtransferase: 115736561.
- Sulfate <=> Adenylyl sulfate. ADP + Sulfate <=> Orthophosphate + Adenylyl sulfate (R00530, EC 2.7.7.5). Catalysed by sulfate adenylyltransferase (ADP) / adenylylsulfatase: 115746546.
- ADP <=> AMP. ADP + H2O <=> AMP + Orthophosphate (R00122, EC 3.6.1.5). Catalysed by apyrase: 115734230, 115752233; apyrase: 115732771.
- AMP <=> Adenine. AMP + Diphosphate <=> Adenine + 5-Phospho-alpha-D-ribose 1-diphosphate (R00190, EC 2.4.2.7). Catalysed by adenine phosphoribosyltransferase: 115736980, 115737369, 115739574, 115746435, 115753718.
- ATP <=> AMP. ATP + H2O <=> AMP + Diphosphate (R00087, EC 3.6.1.9). Catalysed by ectonucleotide pyrophosphatase/phosphodiesterase family member 1/3: 115749206.

Name of this pathway: Metabolic pathways - Rhodamnia argentea (silver malletwood)
KEGG pathway rarg01100
